Ubiquinone and other terpenoid-quinone biosynthesis in Chlamydia pneumoniae AR39
Subsystem of 115711.10 (emmamglass/PATHGENN), a genome-scale metabolic model of Chlamydia pneumoniae AR39. It holds 11 reactions and 6 genes.
The model file names no subsystems; reactions are grouped by the subsystem or pathway that their identifiers have in BiGG, VMH, KEGG or MetaCyc, so a group may be only a fragment of its pathway.
Identifiers like dku:Desku_1548 are KEGG genes, often of other species, which seem to stand in for this genome's matching genes.

1. R08774, EC 2.1.1.201
   2-Polyprenyl-6-methoxy-1,4-benzoquinone + S-Adenosyl-L-methionine ⇌ 2-Polyprenyl-3-methyl-6-methoxy-1,4-benzoquinone + S-Adenosyl-homocysteine + H+  (cytosol)
   Genes: cpj:ubiE

2. S-Adenosyl-L-Methione:Demethylmenaquinone Methyltransferase, EC 2.1.1.163
   2dmmq7 + S-Adenosyl-L-methionine ⇌ mql7 + S-Adenosyl-homocysteine + H+  (cytosol)
   Genes: cpj:ubiE

3. S-adenosyl-L-methione:demethylmenaquinol methyltransferase, EC 2.1.1.163
   Demethylmenaquinol + S-Adenosyl-L-methionine ⇌ Menaquinol + S-Adenosyl-homocysteine + H+  (cytosol)
   Genes: cpj:ubiE

4. rxn03397_c, EC 2.1.1.201
   2-Octaprenyl-6-methoxy-1,4-benzoquinone + S-Adenosyl-L-methionine → 2-Octaprenyl-3-methyl-6-methoxy-1,4-benzoquinone + S-Adenosyl-homocysteine + H+  (cytosol)
   Genes: cpj:ubiE

5. rxn04674, EC 2.1.1.163
   Demethylphylloquinone + S-Adenosyl-L-methionine → Vitamin K1 + S-Adenosyl-homocysteine + H+  (cytosol)
   Genes: cpj:ubiE

6. R08588, EC 1.21.-.-
   Dehypoxanthine futalosine → Cyclic de-hypoxanthine futalosine + 2 H+  (cytosol)
   Genes: dku:Desku_1548 or cpn:CPn0911

7. 4-hydroxy-3-polyprenylbenzoate carboxy-lyase, EC 4.1.1.-
   2-Polyprenylphenol + CO2 ⇌ 4-Hydroxy-3-polyprenylbenzoate + H+  (cytosol)
   Genes: cpn:CPn0264

8. Polyisopentenylpyrolinate:4-hydroxybenzoate nonaprenyltransferase, EC 2.5.1.-, 2.5.1.39
   Polyprenyl diphosphate + 4-Hydroxybenzoate ⇌ PPi + H+ + 4-Hydroxy-3-polyprenylbenzoate  (cytosol)
   Genes: cpn:CPn0265

9. All-Trans-Octaprenyl-Diphosphate:4-Hydroxybenzoate 3-Octaprenyltransferase, EC 2.5.1.-, 2.5.1.39
   Farnesylfarnesylgeraniol + 4-Hydroxybenzoate → 3-Octaprenyl-4-hydroxybenzoate + PPi + H+  (cytosol)
   Genes: cpn:CPn0265

10. Tyrosine Transaminase, EC 2.6.1.1, 2.6.1.5, 2.6.1.57
   2-Oxoglutarate + L-Tyrosine ⇌ p-hydroxyphenylpyruvate + L-Glutamate  (cytosol)
   Genes: cpn:CPn0740

11. chorismate pyruvate-lyase (4-hydroxybenzoate-forming), EC 4.1.3.40
   Pyruvate + 4-Hydroxybenzoate → Chorismate  (cytosol)

Genes: cpj:ubiE, dku:Desku_1548, cpn:CPn0911, cpn:CPn0264, cpn:CPn0265, cpn:CPn0740